One subsystem of Path2Models BMID000000141208, a genome-scale metabolic model of Salmonella heidelberg (strain SL476): 35 reactions and 77 genes.
The model assigns no subsystems; reactions are grouped by the KEGG pathway of their KEGG reaction, so a group may be only a fragment of its pathway. Arrows are two-way because the pipeline did not curate directions.

1. D-fructose-1,6-bisphosphate D-glyceraldehyde-3-phosphate-lyase (glycerone-phosphate-forming), EC 4.1.2.13
   D-fructofuranose 1,6-bisphosphate(4-) <-> D-glyceraldehyde 3-phosphate + glycerone phosphate  (intracellular)
   Genes: SeHA_C3305 or MetaCyc_GH9O_692_MONOMER or MetaCyc_GH9O_880_MONOMER or MetaCyc_GH9O_3619_MONOMER or MetaCyc_GH9O_3816_MONOMER or MetaCyc_GH9O_4688_MONOMER or MetaCyc_GH9O_4971_MONOMER or MetaCyc_GH9O_5042_MONOMER

2. D-glyceraldehyde-3-phosphate aldose-ketose-isomerase, EC 5.3.1.1
   glycerone phosphate <-> D-glyceraldehyde 3-phosphate  (intracellular)
   Genes: SeHA_C4412 or MetaCyc_GH9O_5045_MONOMER

3. D-Fructose 1-phosphate D-glyceraldehyde-3-phosphate-lyase, EC 4.1.2.13
   D-glyceraldehyde + glycerone phosphate <-> D-fructofuranose 1-phosphate(2-)  (intracellular)
   Genes: SeHA_C3305 or MetaCyc_GH9O_692_MONOMER or MetaCyc_GH9O_880_MONOMER or MetaCyc_GH9O_3619_MONOMER or MetaCyc_GH9O_3816_MONOMER or MetaCyc_GH9O_4971_MONOMER or MetaCyc_GH9O_5042_MONOMER

4. Protein-N(pai)-phosphohistidine:sugar N(pai)-phosphotransferase, EC 2.7.1.69
   2 H(+) + Protein histidine + D-fructofuranose 1-phosphate(2-) <-> beta-D-fructofuranose + Protein N(pi)-phospho-L-histidine  (intracellular)
   Genes: SeHA_C2440 or SeHA_C2442 or SeHA_C4189

5. Protein-N(pai)-phosphohistidine:sugar N(pai)-phosphotransferase, EC 2.7.1.69
   2 H(+) + Protein histidine + D-sorbitol-6-phosphate <-> D-mannitol + Protein N(pi)-phospho-L-histidine  (intracellular)
   Genes: SeHA_C4008

6. Protein-N(pai)-phosphohistidine:sugar N(pai)-phosphotransferase, EC 2.7.1.69
   2 H(+) + D-mannopyranose 6-phosphate(2-) + Protein histidine <-> D-mannopyranose + Protein N(pi)-phospho-L-histidine  (intracellular)
   Genes: SeHA_C0686 or SeHA_C0687 or SeHA_C0688 or SeHA_C0689 or SeHA_C2030 or SeHA_C2031 or SeHA_C2032 or SeHA_C4099 or SeHA_C4100 or SeHA_C4101 or SeHA_C4102 or SeHA_C4943 or SeHA_C4944 or SeHA_C4945 or SeHA_C4946

7. Protein-N(pai)-phosphohistidine:sugar N(pai)-phosphotransferase, EC 2.7.1.69
   2 H(+) + D-glucitol 6-phosphate + Protein histidine <-> D-glucitol + Protein N(pi)-phospho-L-histidine  (intracellular)
   Genes: SeHA_C2925 or SeHA_C2926 or SeHA_C3018 or SeHA_C3019 or SeHA_C3020

8. ATP:D-mannose 6-phosphotransferase, EC 2.7.1.1, 2.7.1.7
   H(+) + D-mannopyranose 6-phosphate(2-) + ADP <-> D-mannopyranose + ATP  (intracellular)
   Genes: SeHA_C0686 or SeHA_C0687 or SeHA_C0688 or SeHA_C0689 or SeHA_C2030 or SeHA_C2031 or SeHA_C2032 or SeHA_C4099 or SeHA_C4100 or SeHA_C4101 or SeHA_C4102 or SeHA_C4943 or SeHA_C4944 or SeHA_C4945 or SeHA_C4946

9. alpha-D-Glucose aldose-ketose-isomerase, EC 5.3.1.5
   alpha-D-glucose <-> beta-D-fructofuranose  (intracellular)
   Genes: SeHA_C3984

10. ATP:D-fructose 6-phosphotransferase, EC 2.7.1.1, 2.7.1.4
   H(+) + ADP + beta-D-fructofuranose 6-phosphate(2-) <-> beta-D-fructofuranose + ATP  (intracellular)
   Genes: SeHA_C0491 or SeHA_C4397

11. ATP:D-fructose 1-phosphotransferase, EC 2.7.1.3
   H(+) + ADP + D-fructofuranose 1-phosphate(2-) <-> beta-D-fructofuranose + ATP  (intracellular)
   Genes: SeHA_C2440 or SeHA_C2442 or SeHA_C4189

12. ATP:D-fructose-1-phosphate 6-phosphotransferase, EC 2.7.1.56
   H(+) + D-fructofuranose 1,6-bisphosphate(4-) + ADP <-> ATP + D-fructofuranose 1-phosphate(2-)  (intracellular)
   Genes: SeHA_C2441 or MetaCyc_GH9O_801_MONOMER

13. L-Rhamnulose-1-phosphate lactaldehyde-lyase, EC 4.1.2.19
   (S)-lactaldehyde + glycerone phosphate <-> L-rhamnulose 1-phosphate(2-)  (intracellular)
   Genes: SeHA_C4374 or MetaCyc_GH9O_5001_MONOMER

14. ATP:L-rhamnulose 1-phosphotransferase, EC 2.7.1.5
   H(+) + L-rhamnulose 1-phosphate(2-) + ADP <-> L-rhamnulose + ATP  (intracellular)
   Genes: SeHA_C4376 or MetaCyc_GH9O_5003_MONOMER

15. L-Rhamnose ketol-isomerase, EC 5.3.1.14
   L-rhamnulose <-> L-rhamnopyranose  (intracellular)
   Genes: SeHA_C4375 or MetaCyc_GH9O_5002_MONOMER

16. R02438
   L-rhamnofuranose <-> L-rhamnopyranose  (intracellular)

17. L-Fuculose-1-phosphate lactaldehyde-lyase, EC 4.1.2.17
   (S)-lactaldehyde + glycerone phosphate <-> L-fuculose 1-phosphate(2-)  (intracellular)
   Genes: SeHA_C3182 or MetaCyc_GH9O_3691_MONOMER

18. ATP:L-fuculose 1-phosphotransferase, EC 2.7.1.51
   H(+) + L-fuculose 1-phosphate(2-) + ADP <-> L-fuculose + ATP  (intracellular)
   Genes: SeHA_C3187 or MetaCyc_GH9O_3697_MONOMER

19. L-fucose aldose-ketose-isomerase, EC 5.3.1.25, 5.3.1.3
   L-fuculose <-> L-fucose  (intracellular)
   Genes: SeHA_C3186 or MetaCyc_GH9O_3695_MONOMER

20. ATP:D-fructose-6-phosphate 1-phosphotransferase, EC 2.7.1.11
   H(+) + D-fructofuranose 1,6-bisphosphate(4-) + ADP <-> ATP + beta-D-fructofuranose 6-phosphate(2-)  (intracellular)
   Genes: SeHA_C1455 or SeHA_C4393 or SeHA_C4416 or SeHA_C4835 or MetaCyc_GH9O_2011_MONOMER or MetaCyc_GH9O_5024_MONOMER

21. D-Fructose-1,6-bisphosphate 1-phosphohydrolase, EC 3.1.3.11
   H2O + D-fructofuranose 1,6-bisphosphate(4-) <-> beta-D-fructofuranose 6-phosphate(2-) + phosphate  (intracellular)
   Genes: SeHA_C4416 or SeHA_C4835 or SeHA_C1455 or SeHA_C4393 or MetaCyc_GH9O_5050_MONOMER or MetaCyc_GH9O_5545_MONOMER

22. D-Mannitol-1-phosphate:NAD+ 5-oxidoreductase, EC 1.1.1.140, 1.1.1.17
   H(+) + NADH(2-) + beta-D-fructofuranose 6-phosphate(2-) <-> NAD(+) + D-sorbitol-6-phosphate  (intracellular)
   Genes: SeHA_C4009 or MetaCyc_GH9O_3516_MONOMER

23. D-sorbitol-6-phosphate:NAD 2-oxidoreductase, EC 1.1.1.140
   H(+) + NADH(2-) + beta-D-fructofuranose 6-phosphate(2-) <-> D-glucitol 6-phosphate + NAD(+)  (intracellular)
   Genes: SeHA_C3021

24. R03234, EC 1.1.1.-
   H(+) + NADPH + L-sorbose 1-phosphate <-> D-glucitol 6-phosphate + NADP(+)  (intracellular)
   Genes: SeHA_C1713

25. GDP-L-fucose:NADP+ 4-oxidoreductase (3,5-epimerizing), EC 1.1.1.271
   H(+) + GDP-4-dehydro-6-deoxy-alpha-D-mannose(2-) + NADPH <-> GDP-beta-L-fucose(2-) + NADP(+)  (intracellular)
   Genes: SeHA_C2334

26. D-mannose-6-phosphate aldose-ketose-isomerase, EC 5.3.1.8
   beta-D-fructofuranose 6-phosphate(2-) <-> D-mannopyranose 6-phosphate(2-)  (intracellular)
   Genes: SeHA_C1635 or MetaCyc_GH9O_1849_MONOMER

27. D-mannose 6-phosphate 1,6-phosphomutase, EC 5.4.2.8
   alpha-D-mannose 1-phosphate(2-) <-> D-mannopyranose 6-phosphate(2-)  (intracellular)
   Genes: SeHA_C2309 or SeHA_C2330 or MetaCyc_GH9O_924_MONOMER

28. diphosphate:D-fructose-6-phosphate 1-phosphotransferase, EC 2.7.1.90
   H(+) + D-fructofuranose 1,6-bisphosphate(4-) + phosphate <-> diphosphate(3-) + beta-D-fructofuranose 6-phosphate(2-)  (intracellular)
   Genes: SeHA_C1455 or SeHA_C4393 or SeHA_C4416 or SeHA_C4835 or MetaCyc_GH9O_2011_MONOMER or MetaCyc_GH9O_5024_MONOMER

29. GTP:alpha-D-mannose-1-phosphate guanylyltransferase, EC 2.7.7.13
   H(+) + GTP + alpha-D-mannose 1-phosphate(2-) <-> diphosphate(3-) + GDP-alpha-D-mannose  (intracellular)
   Genes: SeHA_C2310 or SeHA_C2331 or MetaCyc_GH9O_923_MONOMER

30. GDP-mannose 4,6-hydro-lyase (GDP-4-dehydro-6-deoxy-D-mannose-forming), EC 4.2.1.47
   H2O + GDP-4-dehydro-6-deoxy-alpha-D-mannose(2-) <-> GDP-alpha-D-mannose  (intracellular)
   Genes: SeHA_C2335

31. GDP:D-mannose-1-phosphate guanylyltransferase, EC 2.7.7.22
   H(+) + GDP-alpha-D-mannose + phosphate <-> H(+) + GDP(2-) + alpha-D-mannose 1-phosphate(2-)  (intracellular)
   Genes: SeHA_C2310 or SeHA_C2331

32. GDP-mannose:3-phosphoglycerate 3-a-D-mannosyltransferase, EC 2.4.1.217
   H(+) + 2-(alpha-D-mannosyl)-3-phosphonatoglycerate(3-) + GDP(2-) <-> H(+) + 3-phospho-D-glycerate + GDP-alpha-D-mannose  (intracellular)

33. R02261, EC 4.1.2.-
   pyruvate + (S)-lactaldehyde <-> 2-dehydro-3-deoxy-L-rhamnonate  (intracellular)
   Genes: SeHA_C2529

34. L-Rhamnonate hydro-lyase, EC 4.2.1.90
   H2O + 2-dehydro-3-deoxy-L-rhamnonate <-> L-rhamnonate  (intracellular)
   Genes: SeHA_C2531

35. alpha-D-mannosyl-3-phosphoglycerate phosphohydrolase, EC 3.1.3.70
   2-(alpha-D-mannosyl)-D-glycerate + phosphate <-> 2-(alpha-D-mannosyl)-3-phosphonatoglycerate(3-) + H2O  (intracellular)
   Genes: SeHA_C2203 or MetaCyc_GH9O_1160_MONOMER

Subsystem: Fructose and mannose metabolism